De Novo Triacylglycerol Biosynthesis TG(a-21:0/i-19:0/19:0) (SMP0162893)

Organism: Bos taurus
Category: Metabolite Pathway / Metabolic
Propagated by homology from SMP0038598

Summary
A triglyceride (TG, triacylglycerol, TAG, or triacylglyceride) is an ester derived from glycerol and three fatty acids. Triglycerides are the main constituents of body fat in humans and other animals, as well as vegetable fat. They are also present in the blood to enable the bidirectional transference of adipose fat and blood glucose from the liver, and are a major component of human skin oils. (Wikipedia) De novo biosynthesis of triglycerides is also known as the phosphatidic acid pathway, and it is mainly associated with the liver and adipose tissue. All membrane-localized enzymes are coloured dark green in the image. First, dihydroxyacetone phosphate (or glycerone phosphate) from glycolysis is used by the cytosolic enzyme glycerol-3-phosphate dehydrogenase [NAD(+)] to synthesize sn-glycerol 3-phosphate. Second, the mitochondrial outer membrane enzyme glycerol-3-phosphate acyltransferase esterifies an acyl-group to the sn-1 position of sn-glycerol 3-phosphate to form 1-acyl-sn-glycerol 3-phosphate (lysophosphatidic acid or LPA). The next three steps are localized to the endoplasmic reticulum membrane. The enzyme 1-acyl-sn-glycerol-3-phosphate acyltransferase converts LPA into phosphatidic acid (1,2-diacyl-sn-glycerol 3-phosphate) by esterifying an acyl-group to the sn-2 position of the glycerol backbone. Next, magnesium-dependent phosphatidate phosphatase catalyzes the conversion of phosphatidic acid into diacylglycerol. Last, the enzyme diacylglycerol O-acyltransferase synthesizes triacylglycerol from diacylglycerol and a fatty acyl-CoA.

Reactions among these elements
1. Dihydroxyacetone phosphate + NADH => Glycerol 3-phosphate + NAD; enzyme: Glycerol-3-phosphate dehydrogenase [NAD(+)], cytoplasmic (GPD1)
2. Anteisoheneicosanoyl-CoA + Glycerol 3-phosphate => Coenzyme A + LysoPA(a-21:0/0:0); enzyme: Glycerol-3-phosphate acyltransferase (GNPAT)
3. LysoPA(a-21:0/0:0) + Isononadecanoyl-CoA => Coenzyme A + PA(a-21:0/i-19:0); enzyme: 1-Acyl-sn-glycerol-3-phosphate acyltransferase (AGPAT1)
4. PA(a-21:0/i-19:0) + Water => DG(a-21:0/i-19:0/0:0) + Phosphate; enzyme: Phosphatidate phosphatase
5. DG(a-21:0/i-19:0/0:0) + Nonadecanoyl-CoA => TG(a-21:0/i-19:0/19:0) + Coenzyme A; enzyme: Diacylglycerol O-acyltransferase

Proteins
Glycerol-3-phosphate dehydrogenase [NAD(+)], cytoplasmic (GPD1, Q5EA88)

Metabolites
Anteisoheneicosanoyl-CoA; Coenzyme A; DG(a-21:0/i-19:0/0:0); Dihydroxyacetone phosphate; Glycerol 3-phosphate; Hydrogen Ion; Isononadecanoyl-CoA; LysoPA(a-21:0/0:0); NAD; NADH; Nonadecanoyl-CoA; PA(a-21:0/i-19:0); Phosphate; TG(a-21:0/i-19:0/19:0); Water

References
PMID 16305752, PMID 16276094, PMID 11860120, PMID 19393038, PMID 11827942, PMID 12077321